One subsystem of SRR9220717.asm1 (Gibbons-Lab/2021_microbiome_course_data), a genome-scale metabolic model of an organism or community that the file does not name: 3 reactions and 5 genes.
The model file names no subsystems; reactions are grouped by the subsystem or pathway that their identifiers have in BiGG, VMH, KEGG or MetaCyc, so a group may be only a fragment of its pathway.

- H2O [cytosol] + 4 UDPglucose [cytosol] => Cellulose (n=4 repeating units) [periplasm] + 4 H+ [cytosol] + 4 UDP [cytosol]. Cellulose synthase  UDP forming, encoded by k141_26_10 and k141_26_13 and k141_26_14.
- Cellulose (n=4 repeating units) + H2O => 2 Cellobiose in the periplasm. Endo 1 4 D glucanase cellolose, encoded by k141_26_12.
- Cellobiose + H2O => 2 D-Glucose in the periplasm. Beta glucosidase  periplasmic, encoded by k141_138_66.

Genes: k141_138_66, k141_26_12, k141_26_10, k141_26_13, k141_26_14

Subsystem: Cell Envelope Biosynthesis, Cellulose Metabolism